# Metabolic pathways - Enterobacter sp. PGRG2 (part 4 of 9)
KEGG pathway enj01100
Organism: Enterobacter sp. PGRG2 (Prokaryotes > Bacteria > Enterobacteria > Enterobacter)
Projected from a reference pathway through KEGG orthologs, so not all of it need apply to this organism.

De novo pyrimidine biosynthesis, glutamine (+ PRPP) => UMP (module M00051, complete in this genome):
(2) Carbamoyl phosphate <=> N-Carbamoyl-L-aspartate. Carbamoyl phosphate + L-Aspartate <=> Orthophosphate + N-Carbamoyl-L-aspartate (R01397, EC 2.1.3.2). Catalysed by aspartate carbamoyltransferase catalytic subunit: pyrB (QRD42_07380); aspartate carbamoyltransferase regulatory subunit: pyrI (QRD42_07375).
(3) N-Carbamoyl-L-aspartate <=> (S)-Dihydroorotate. (S)-Dihydroorotate + H2O <=> N-Carbamoyl-L-aspartate (R01993, EC 3.5.2.3). Catalysed by dihydroorotase: QRD42_07310, pyrC (QRD42_12810).
(4) (S)-Dihydroorotate <=> Orotate. (S)-Dihydroorotate + Quinone <=> Orotate + Hydroquinone (R01868, EC 1.3.5.2). Catalysed by dihydroorotate dehydrogenase: pyrD (QRD42_12415).
(5) Orotate + 5-Phospho-alpha-D-ribose 1-diphosphate <=> Orotidine 5'-phosphate. Orotidine 5'-phosphate + Diphosphate <=> Orotate + 5-Phospho-alpha-D-ribose 1-diphosphate (R01870, EC 2.4.2.10). Catalysed by orotate phosphoribosyltransferase: pyrE (QRD42_04465).
(6) Orotidine 5'-phosphate <=> UMP. Orotidine 5'-phosphate <=> UMP + CO2 (R00965, EC 4.1.1.23). Catalysed by orotidine-5'-phosphate decarboxylase: pyrF (QRD42_15365).

Glyoxylate cycle (module M00012, complete in this genome):
(1) Acetyl-CoA + Oxaloacetate <=> Citrate. Reaction R00351 (QRD42_11205), as in step 1 of module M00009.
(2) Citrate <=> cis-Aconitate. Reaction R01325 (acnB, acnA), as in step 2 of module M00009.
(3) cis-Aconitate <=> Isocitrate. Reaction R01900 (acnB, acnA), as in step 2 of module M00009.
(4) Isocitrate <=> Glyoxylate. Isocitrate <=> Succinate + Glyoxylate (R00479, EC 4.1.3.1). Catalysed by isocitrate/methylisocitrate lyase: aceA (QRD42_06305).
(5) Acetyl-CoA + Glyoxylate <=> (S)-Malate. (S)-Malate + CoA <=> Acetyl-CoA + H2O + Glyoxylate (R00472, EC 2.3.3.9). Catalysed by malate synthase: aceB (QRD42_06300).
(6) (S)-Malate <=> Oxaloacetate. Reaction R00342 (mdh), as in step 10 of module M00009.

Lycopene biosynthesis, geranylgeranyl-PP => lycopene (module M00097, complete in this genome):
(1) Geranylgeranyl diphosphate <=> Prephytoene diphosphate. 2 Geranylgeranyl diphosphate <=> Diphosphate + Prephytoene diphosphate (R02065, EC 2.5.1.32). Catalysed by 15-cis-phytoene synthase: QRD42_07520.
(2) Prephytoene diphosphate <=> 15-cis-Phytoene. Prephytoene diphosphate <=> Diphosphate + 15-cis-Phytoene (R04218, EC 2.5.1.32). Catalysed by 15-cis-phytoene synthase: QRD42_07520.
(3) 15-cis-Phytoene <=> 15,9'-dicis-Phytofluene. Reaction R09653. No gene is listed for this step.
(4) 15,9'-dicis-Phytofluene <=> 9,15,9'-tricis-zeta-Carotene. Reaction R09654. No gene is listed for this step.
(5) 9,15,9'-tricis-zeta-Carotene <=> 9,9'-dicis-zeta-Carotene. Reaction R09655. No gene is listed for this step.
(6) 9,9'-dicis-zeta-Carotene <=> 7,9,9'-tricis-Neurosporene. Reaction R09656. No gene is listed for this step.
(7) 7,9,9'-tricis-Neurosporene <=> 7,9,7',9'-tetracis-Lycopene. Reaction R09658. No gene is listed for this step.
(8) 7,9,7',9'-tetracis-Lycopene <=> Lycopene. Reaction R07512. No gene is listed for this step.
(9) From the product of step 2: 15-cis-Phytoene <=> all-trans-Phytofluene. 15-cis-Phytoene + Acceptor <=> all-trans-Phytofluene + Reduced acceptor (R09692, EC 1.3.99.28, 1.3.99.29, 1.3.99.31). Catalysed by phytoene desaturase: QRD42_07515.
(10) all-trans-Phytofluene <=> all-trans-zeta-Carotene. all-trans-Phytofluene + Acceptor <=> all-trans-zeta-Carotene + Reduced acceptor (R04787, EC 1.3.99.28, 1.3.99.29, 1.3.99.31). Catalysed by phytoene desaturase: QRD42_07515.
(11) all-trans-zeta-Carotene <=> all-trans-Neurosporene. all-trans-zeta-Carotene + Reduced acceptor + Oxygen <=> all-trans-Neurosporene + 2 H2O + Acceptor (R04798, EC 1.3.99.26, 1.3.99.28, 1.3.99.31). Catalysed by phytoene desaturase: QRD42_07515.
(12) all-trans-Neurosporene <=> Lycopene. all-trans-Neurosporene + Reduced acceptor + Oxygen <=> Lycopene + Acceptor + 2 H2O (R04800, EC 1.3.99.26, 1.3.99.31). Catalysed by phytoene desaturase: QRD42_07515.

Trehalose biosynthesis, D-glucose-1P => trehalose (module M00565, complete in this genome):
(1) D-Glucose 1-phosphate <=> ADP-glucose. ATP + D-Glucose 1-phosphate <=> Diphosphate + ADP-glucose (R00948, EC 2.7.7.27). Catalysed by glucose-1-phosphate adenylyltransferase: glgC (QRD42_03620).
(2) ADP-glucose <=> Amylose. ADP-glucose + Amylose <=> ADP + Amylose (R02421, EC 2.4.1.21). Catalysed by starch synthase: glgA (QRD42_03615).
(3) Amylose <=> Starch (R02110, EC 2.4.1.18). Catalysed by 1,4-alpha-glucan branching enzyme: glgB (QRD42_03630).
(4) Starch <=> Maltodextrin. Starch + n H2O <=> (n+1) Maltodextrin (R11261, EC 3.2.1.68). Catalysed by isoamylase: glgX (QRD42_07005).
(5) Maltodextrin <=> 1-alpha-D-[(1->4)-alpha-D-Glucosyl](n-1)-alpha-D-glucopyranoside (R01824, EC 5.4.99.15). Catalysed by (1->4)-alpha-D-glucan 1-alpha-D-glucosylmutase: treY (QRD42_07010).
(6) 1-alpha-D-[(1->4)-alpha-D-Glucosyl](n-1)-alpha-D-glucopyranoside <=> alpha,alpha-Trehalose. 1-alpha-D-[(1->4)-alpha-D-Glucosyl](n-1)-alpha-D-glucopyranoside + H2O <=> alpha,alpha-Trehalose + Maltodextrin (R11256, EC 3.2.1.141). Catalysed by maltooligosyltrehalose trehalohydrolase: treZ (QRD42_07015).

Pyrimidine deoxyribonucleotide biosynthesis, UDP => dTTP (module M00938, complete in this genome):
(1) UDP <=> dUDP. Reaction R02018 (nrdE, nrdA, nrdF, nrdB), as in step 7 of module M00053.
(2) dUDP <=> dUTP. Reaction R02331 (ndk), as in step 8 of module M00053.
(3) dUTP <=> dUMP. dUTP + H2O <=> dUMP + Diphosphate (R02100, EC 3.6.1.23). Catalysed by dUTP diphosphatase: dut (QRD42_04455).
(4) dUMP <=> dTMP. dUMP + 5,10-Methylenetetrahydrofolate <=> Dihydrofolate + dTMP (R02101, EC 2.1.1.45). Catalysed by thymidylate synthase: thyA (QRD42_00845).
(5) dTMP <=> dTDP. ATP + dTMP <=> ADP + dTDP (R02094, EC 2.7.4.9). Catalysed by dTMP kinase: tmk (QRD42_12995).
(6) dTDP <=> dTTP. ATP + dTDP <=> ADP + dTTP (R02093, EC 2.7.4.6). Catalysed by nucleoside-diphosphate kinase: ndk.

Adenine ribonucleotide degradation, AMP => Urate (module M00958, complete in this genome):
(1) AMP <=> IMP. Reaction R00181. No gene is listed for this step.
(2) IMP <=> Inosine. IMP + H2O <=> Inosine + Orthophosphate (R01126, EC 3.1.3.5, 3.1.3.-). Catalysed by 5'-nucleotidase: QRD42_10825; 5'/3'-nucleotidase: surE (QRD42_00550); 5'-nucleotidase / UDP-sugar diphosphatase: ushA (QRD42_09895); GMP/IMP 5'-nucleotidase: yrfG (QRD42_03495).
(3) From the substrate of step 1: AMP <=> Adenosine. AMP + H2O <=> Adenosine + Orthophosphate (R00183, EC 3.1.3.5). Catalysed by 5'-nucleotidase: QRD42_10825; 5'/3'-nucleotidase: surE; 5'-nucleotidase / UDP-sugar diphosphatase: ushA.
(4) Adenosine <=> Inosine. Adenosine + H2O <=> Inosine + Ammonia (R01560, EC 3.5.4.4). Catalysed by adenosine deaminase: add (QRD42_13895); purine-nucleoside/S-methyl-5'-thioadenosine phosphorylase / adenosine deaminase: yfiH.
(5) Inosine <=> Hypoxanthine. Inosine + Orthophosphate <=> Hypoxanthine + alpha-D-Ribose 1-phosphate (R01863, EC 2.4.2.1). Catalysed by purine-nucleoside phosphorylase: xapA (QRD42_10310); purine-nucleoside phosphorylase: deoD (QRD42_07810); purine-nucleoside/S-methyl-5'-thioadenosine phosphorylase / adenosine deaminase: yfiH; purine/pyrimidine-nucleoside phosphorylase: ppnP (QRD42_09370).
(6) Hypoxanthine <=> Xanthine. Hypoxanthine + NAD+ + H2O <=> Xanthine + NADH + H+ (R01768, EC 1.17.1.4). Catalysed by xanthine dehydrogenase YagR molybdenum-binding subunit: paoC (QRD42_09095); xanthine dehydrogenase YagS FAD-binding subunit: QRD42_09100; xanthine dehydrogenase YagT iron-sulfur-binding subunit: paoA (QRD42_09105).
(7) Xanthine <=> Urate. Xanthine + NAD+ + H2O <=> Urate + NADH + H+ (R02103, EC 1.17.1.4). Catalysed by xanthine dehydrogenase YagR molybdenum-binding subunit: paoC; xanthine dehydrogenase YagS FAD-binding subunit: QRD42_09100; xanthine dehydrogenase YagT iron-sulfur-binding subunit: paoA.

Ornithine biosynthesis, glutamate => ornithine (module M00028, complete in this genome):
(1) L-Glutamate <=> N-Acetyl-L-glutamate. Acetyl-CoA + L-Glutamate <=> CoA + N-Acetyl-L-glutamate (R00259, EC 2.3.1.1). Catalysed by amino-acid N-acetyltransferase: argA (QRD42_00800).
(2) N-Acetyl-L-glutamate <=> N-Acetyl-L-glutamate 5-phosphate. ATP + N-Acetyl-L-glutamate <=> ADP + N-Acetyl-L-glutamate 5-phosphate (R02649, EC 2.7.2.8). Catalysed by acetylglutamate kinase: argB (QRD42_05500).
(3) N-Acetyl-L-glutamate 5-phosphate <=> N-Acetyl-L-glutamate 5-semialdehyde. N-Acetyl-L-glutamate 5-semialdehyde + Orthophosphate + NADP+ <=> N-Acetyl-L-glutamate 5-phosphate + NADPH + H+ (R03443, EC 1.2.1.38). Catalysed by N-acetyl-gamma-glutamyl-phosphate reductase: argC (QRD42_05495).
(4) N-Acetyl-L-glutamate 5-semialdehyde <=> N-Acetylornithine. N-Acetylornithine + 2-Oxoglutarate <=> N-Acetyl-L-glutamate 5-semialdehyde + L-Glutamate (R02283, EC 2.6.1.11). Catalysed by acetylornithine/N-succinyldiaminopimelate aminotransferase: QRD42_03365.
(5) N-Acetylornithine <=> L-Ornithine. N-Acetylornithine + H2O <=> Acetate + L-Ornithine (R00669, EC 3.5.1.16). Catalysed by acetylornithine deacetylase: argE (QRD42_05490).

Guanine ribonucleotide biosynthesis, IMP => GDP,GTP (module M00050, complete in this genome):
(1) IMP <=> Xanthosine 5'-phosphate. IMP + NAD+ + H2O <=> Xanthosine 5'-phosphate + NADH + H+ (R01130, EC 1.1.1.205). Catalysed by IMP dehydrogenase: guaB (QRD42_18965).
(2) Xanthosine 5'-phosphate <=> GMP. ATP + Xanthosine 5'-phosphate + Ammonia <=> AMP + Diphosphate + GMP (R01230, EC 6.3.5.2). Catalysed by GMP synthase (glutamine-hydrolysing): guaA (QRD42_18960). Alternatively: ATP + Xanthosine 5'-phosphate + L-Glutamine + H2O <=> AMP + Diphosphate + GMP + L-Glutamate (R01231, EC 6.3.5.2). Catalysed by GMP synthase (glutamine-hydrolysing): guaA.
(3) GMP <=> GDP. ATP + GMP <=> ADP + GDP (R00332, EC 2.7.4.8). Catalysed by guanylate kinase: gmk (QRD42_04495).
(4) GDP <=> GTP. ATP + GDP <=> ADP + GTP (R00330, EC 2.7.4.6). Catalysed by nucleoside-diphosphate kinase: ndk.

Pyrimidine ribonucleotide biosynthesis, UMP => UDP/UTP,CDP/CTP (module M00052, complete in this genome):
(1) UMP <=> UDP. ATP + UMP <=> ADP + UDP (R00158, EC 2.7.4.22). Catalysed by uridylate kinase: pyrH (QRD42_08740).
(2) UDP <=> UTP. ATP + UDP <=> ADP + UTP (R00156, EC 2.7.4.6). Catalysed by nucleoside-diphosphate kinase: ndk.
(3) UTP <=> CTP. ATP + UTP + Ammonia <=> ADP + Orthophosphate + CTP (R00571, EC 6.3.4.2). Catalysed by CTP synthase: pyrG (QRD42_00650). Alternatively: ATP + UTP + L-Glutamine + H2O <=> ADP + Orthophosphate + CTP + L-Glutamate (R00573, EC 6.3.4.2). Catalysed by CTP synthase: pyrG.
(4) CTP <=> CDP. ATP + CDP <=> ADP + CTP (R00570, EC 2.7.4.6). Catalysed by nucleoside-diphosphate kinase: ndk.

Glucuronate degradation, glucuronate => pyruvate + glyceraldehyde-3P (module M00061, complete in this genome):
(1) D-Glucuronate <=> D-Fructuronate (R01482, EC 5.3.1.12). Catalysed by glucuronate isomerase: uxaC (QRD42_02120).
(2) D-Fructuronate <=> D-Mannonate. D-Mannonate + NAD+ <=> D-Fructuronate + NADH + H+ (R02454, EC 1.1.1.57). Catalysed by fructuronate reductase: QRD42_14180.
(3) D-Mannonate <=> 2-Dehydro-3-deoxy-D-gluconate. D-Mannonate <=> 2-Dehydro-3-deoxy-D-gluconate + H2O (R05606, EC 4.2.1.8). Catalysed by mannonate dehydratase: uxuA (QRD42_17970); mannonate dehydratase: QRD42_09770, rspA (QRD42_14160).
(4) 2-Dehydro-3-deoxy-D-gluconate <=> 2-Dehydro-3-deoxy-6-phospho-D-gluconate. ATP + 2-Dehydro-3-deoxy-D-gluconate <=> ADP + 2-Dehydro-3-deoxy-6-phospho-D-gluconate (R01541, EC 2.7.1.45). Catalysed by 2-dehydro-3-deoxygluconokinase: QRD42_05745, QRD42_05920.
(5) 2-Dehydro-3-deoxy-6-phospho-D-gluconate <=> Pyruvate + D-Glyceraldehyde 3-phosphate. 2-Dehydro-3-deoxy-6-phospho-D-gluconate <=> D-Glyceraldehyde 3-phosphate + Pyruvate (R05605, EC 4.1.2.14). Catalysed by 2-dehydro-3-deoxyphosphogluconate aldolase / (4S)-4-hydroxy-2-oxoglutarate aldolase: kdgA (QRD42_16275).

ADP-LDmanHep biosynthesis, sedoheptulose-7P => ADP-LDmanHep (module M00064, complete in this genome):
(1) Sedoheptulose 7-phosphate <=> D-glycero-beta-D-manno-Heptose 7-phosphate (R05645, EC 5.3.1.28). Catalysed by D-sedoheptulose 7-phosphate isomerase: lpcA (QRD42_09025).
(2) D-glycero-beta-D-manno-Heptose 7-phosphate <=> D-glycero-beta-D-manno-Heptose 1,7-bisphosphate. ATP + D-glycero-beta-D-manno-Heptose 7-phosphate <=> ADP + D-glycero-beta-D-manno-Heptose 1,7-bisphosphate (R05646, EC 2.7.1.167). Catalysed by D-beta-D-heptose 7-phosphate kinase / D-beta-D-heptose 1-phosphate adenosyltransferase: hldE (QRD42_01835).
(3) D-glycero-beta-D-manno-Heptose 1,7-bisphosphate <=> D-glycero-beta-D-manno-Heptose 1-phosphate. D-glycero-beta-D-manno-Heptose 1,7-bisphosphate + H2O <=> D-glycero-beta-D-manno-Heptose 1-phosphate + Orthophosphate (R05647, EC 3.1.3.82). Catalysed by D-glycero-D-manno-heptose 1,7-bisphosphate phosphatase: gmhB (QRD42_08885).
(4) D-glycero-beta-D-manno-Heptose 1-phosphate <=> ADP-D-glycero-beta-D-manno-heptose. ATP + D-glycero-beta-D-manno-Heptose 1-phosphate <=> Diphosphate + ADP-D-glycero-beta-D-manno-heptose (R05644, EC 2.7.7.70). Catalysed by D-beta-D-heptose 7-phosphate kinase / D-beta-D-heptose 1-phosphate adenosyltransferase: hldE.
(5) ADP-D-glycero-beta-D-manno-heptose <=> ADP-L-glycero-beta-D-manno-heptose (R05176, EC 5.1.3.20). Catalysed by ADP-L-glycero-D-manno-heptose 6-epimerase: rfaD (QRD42_04365).

NAD biosynthesis, aspartate => quinolinate => NAD (module M00115, complete in this genome):
(1) L-Aspartate <=> Iminoaspartate. L-Aspartate + Oxygen <=> Iminoaspartate + Hydrogen peroxide (R00481, EC 1.4.3.16). Catalysed by L-aspartate oxidase: nadB (QRD42_19320).
(2) Iminoaspartate <=> Quinolinate. Quinolinate + 2 H2O + Orthophosphate <=> Iminoaspartate + Glycerone phosphate (R04292, EC 2.5.1.72). Catalysed by quinolinate synthase: nadA (QRD42_11350).
(3) Quinolinate <=> Nicotinate D-ribonucleotide. Nicotinate D-ribonucleotide + Diphosphate + CO2 <=> Quinolinate + 5-Phospho-alpha-D-ribose 1-diphosphate (R03348, EC 2.4.2.19). Catalysed by nicotinate-nucleotide pyrophosphorylase (carboxylating): nadC (QRD42_08450).
(4) Nicotinate D-ribonucleotide <=> Deamino-NAD+. ATP + Nicotinate D-ribonucleotide <=> Diphosphate + Deamino-NAD+ (R03005, EC 2.7.7.1, 2.7.7.18). Catalysed by nicotinate-nucleotide adenylyltransferase: nadD (QRD42_10705); HTH-type transcriptional regulator, transcriptional repressor of NAD biosynthesis genes: nadR (QRD42_07840).
(5) Deamino-NAD+ <=> NAD+. ATP + Deamino-NAD+ + Ammonia <=> AMP + Diphosphate + NAD+ (R00189, EC 6.3.1.5). Catalysed by NAD+ synthase: nadE (QRD42_13410).

Pantothenate biosynthesis, valine/L-aspartate => pantothenate (module M00119, complete in this genome):
(1) L-Valine <=> 3-Methyl-2-oxobutanoic acid. Reaction R01214 (QRD42_05615), as in step 5 of module M00019.
(2) 3-Methyl-2-oxobutanoic acid <=> 2-Dehydropantoate. 5,10-Methylenetetrahydrofolate + 3-Methyl-2-oxobutanoic acid + H2O <=> Tetrahydrofolate + 2-Dehydropantoate (R01226, EC 2.1.2.11). Catalysed by 3-methyl-2-oxobutanoate hydroxymethyltransferase: panB (QRD42_08580).
(3) 2-Dehydropantoate <=> (R)-Pantoate. (R)-Pantoate + NADP+ <=> 2-Dehydropantoate + NADPH + H+ (R02472, EC 1.1.1.169). Catalysed by 2-dehydropantoate 2-reductase: panE (QRD42_09540), QRD42_17035.
(4) New starting compound: L-Aspartate <=> beta-Alanine. L-Aspartate <=> beta-Alanine + CO2 (R00489, EC 4.1.1.11). Catalysed by aspartate 1-decarboxylase: panD (QRD42_08570).
(5) (R)-Pantoate + beta-Alanine <=> Pantothenate. ATP + (R)-Pantoate + beta-Alanine <=> AMP + Diphosphate + Pantothenate (R02473, EC 6.3.2.1). Catalysed by pantoate--beta-alanine ligase: panC (QRD42_08575).

Coenzyme A biosynthesis, pantothenate => CoA (module M00120, complete in this genome):
(1) Pantothenate <=> D-4'-Phosphopantothenate. ATP + Pantothenate <=> ADP + D-4'-Phosphopantothenate (R03018, EC 2.7.1.33). Catalysed by type I pantothenate kinase: coaA (QRD42_06110).
(2) D-4'-Phosphopantothenate <=> (R)-4'-Phosphopantothenoyl-L-cysteine. CTP + D-4'-Phosphopantothenate + L-Cysteine <=> CMP + Diphosphate + (R)-4'-Phosphopantothenoyl-L-cysteine (R04231, EC 6.3.2.5). Catalysed by phosphopantothenoylcysteine decarboxylase / phosphopantothenate---cysteine ligase: coaBC (QRD42_04450).
(3) (R)-4'-Phosphopantothenoyl-L-cysteine <=> Pantetheine 4'-phosphate. (R)-4'-Phosphopantothenoyl-L-cysteine <=> Pantetheine 4'-phosphate + CO2 (R03269, EC 4.1.1.36). Catalysed by phosphopantothenoylcysteine decarboxylase / phosphopantothenate---cysteine ligase: coaBC.
(4) Pantetheine 4'-phosphate <=> Dephospho-CoA. ATP + Pantetheine 4'-phosphate <=> Diphosphate + Dephospho-CoA (R03035, EC 2.7.7.3). Catalysed by pantetheine-phosphate adenylyltransferase: coaD (QRD42_04425).
(5) Dephospho-CoA <=> CoA. ATP + Dephospho-CoA <=> ADP + CoA (R00130, EC 2.7.1.24). Catalysed by dephospho-CoA kinase: coaE (QRD42_08425).

Biotin biosynthesis, pimeloyl-ACP/CoA => biotin (module M00123, complete in this genome):
(1) Pimeloyl-[acyl-carrier protein] <=> 8-Amino-7-oxononanoate. Pimeloyl-[acyl-carrier protein] + L-Alanine <=> 8-Amino-7-oxononanoate + Acyl-carrier protein + CO2 (R10124, EC 2.3.1.47). Catalysed by 8-amino-7-oxononanoate synthase: bioF (QRD42_11455).
(2) New starting compound: Pimeloyl-CoA <=> 8-Amino-7-oxononanoate. Pimeloyl-CoA + L-Alanine <=> 8-Amino-7-oxononanoate + CoA + CO2 (R03210, EC 2.3.1.47). Catalysed by 8-amino-7-oxononanoate synthase: bioF.
(3) 8-Amino-7-oxononanoate <=> 7,8-Diaminononanoate. S-Adenosyl-L-methionine + 8-Amino-7-oxononanoate <=> S-Adenosyl-4-methylthio-2-oxobutanoate + 7,8-Diaminononanoate (R03231, EC 2.6.1.62). Catalysed by adenosylmethionine---8-amino-7-oxononanoate aminotransferase: bioA (QRD42_11445).
(4) 7,8-Diaminononanoate <=> Dethiobiotin. ATP + 7,8-Diaminononanoate + CO2 <=> ADP + Orthophosphate + Dethiobiotin (R03182, EC 6.3.3.3). Catalysed by dethiobiotin synthetase: bioD (QRD42_11465), bioD (QRD42_14080).
(5) Dethiobiotin <=> Biotin. Dethiobiotin + Sulfur donor + 2 S-Adenosyl-L-methionine + 2 e- + 2 H+ <=> Biotin + 2 L-Methionine + 2 5'-Deoxyadenosine (R01078, EC 2.8.1.6). Catalysed by biotin synthase: bioB (QRD42_11450).

Ascorbate degradation, ascorbate => D-xylulose-5P (module M00550, complete in this genome):
(1) Ascorbate <=> L-Ascorbate 6-phosphate. Protein N(pi)-phospho-L-histidine + Ascorbate <=> Protein histidine + L-Ascorbate 6-phosphate (R07671, EC 2.7.1.194). Catalysed by ascorbate PTS system EIIA or EIIAB component: ulaC (QRD42_07065), QRD42_18380; ascorbate PTS system EIIB component: ulaB (QRD42_07060), QRD42_18375; ascorbate PTS system EIIC component: ulaA (QRD42_07055), QRD42_14475, QRD42_18370.
(2) L-Ascorbate 6-phosphate <=> 3-Dehydro-L-gulonate 6-phosphate. L-Ascorbate 6-phosphate + H2O <=> 3-Dehydro-L-gulonate 6-phosphate (R07677, EC 3.1.1.-). Catalysed by L-ascorbate 6-phosphate lactonase: ulaG (QRD42_07050).
(3) 3-Dehydro-L-gulonate 6-phosphate <=> L-Xylulose 5-phosphate. 3-Dehydro-L-gulonate 6-phosphate + H+ <=> L-Xylulose 5-phosphate + CO2 (R07125, EC 4.1.1.85). Catalysed by 3-dehydro-L-gulonate-6-phosphate decarboxylase: QRD42_07070.
(4) L-Xylulose 5-phosphate <=> L-Ribulose 5-phosphate. L-Ribulose 5-phosphate <=> L-Xylulose 5-phosphate (R03244, EC 5.1.3.22). Catalysed by L-ribulose-5-phosphate 3-epimerase: QRD42_07075.
(5) L-Ribulose 5-phosphate <=> D-Xylulose 5-phosphate (R05850, EC 5.1.3.4). Catalysed by L-ribulose-5-phosphate 4-epimerase: QRD42_07080.

Galacturonate degradation, bacteria, galacturonate => pyruvate + glyceraldehyde-3P (module M00631, complete in this genome):
(1) D-Galacturonate <=> D-Tagaturonate (R01983, EC 5.3.1.12). Catalysed by glucuronate isomerase: uxaC.
(2) D-Tagaturonate <=> D-Altronate. D-Altronate + NAD+ <=> D-Tagaturonate + NADH + H+ (R02555, EC 1.1.1.58). Catalysed by tagaturonate reductase: QRD42_14460.
(3) D-Altronate <=> 2-Dehydro-3-deoxy-D-gluconate. D-Altronate <=> 2-Dehydro-3-deoxy-D-gluconate + H2O (R01540, EC 4.2.1.7). Catalysed by altronate hydrolase: QRD42_02115.
(4) 2-Dehydro-3-deoxy-D-gluconate <=> 2-Dehydro-3-deoxy-6-phospho-D-gluconate. Reaction R01541 (QRD42_05745, QRD42_05920), as in step 4 of module M00061.
(5) 2-Dehydro-3-deoxy-6-phospho-D-gluconate <=> Pyruvate + D-Glyceraldehyde 3-phosphate. Reaction R05605 (kdgA), as in step 5 of module M00061.

Arginine succinyltransferase pathway, arginine => glutamate (module M00879, complete in this genome):
(1) L-Arginine <=> N2-Succinyl-L-arginine. Succinyl-CoA + L-Arginine <=> CoA + N2-Succinyl-L-arginine (R00832, EC 2.3.1.109). Catalysed by arginine N-succinyltransferase: astA (QRD42_13375).
(2) N2-Succinyl-L-arginine <=> N2-Succinyl-L-ornithine. N2-Succinyl-L-arginine + 2 H2O <=> N2-Succinyl-L-ornithine + CO2 + 2 Ammonia (R04189, EC 3.5.3.23). Catalysed by succinylarginine dihydrolase: astB (QRD42_13385).
(3) N2-Succinyl-L-ornithine <=> N-Succinyl-L-glutamate 5-semialdehyde. N2-Succinyl-L-ornithine + 2-Oxoglutarate <=> N-Succinyl-L-glutamate 5-semialdehyde + L-Glutamate (R04217, EC 2.6.1.81). Catalysed by succinylornithine aminotransferase: QRD42_13370.
(4) N-Succinyl-L-glutamate 5-semialdehyde <=> N-Succinyl-L-glutamate. N-Succinyl-L-glutamate 5-semialdehyde + NAD+ + H2O <=> N-Succinyl-L-glutamate + NADH + H+ (R05049, EC 1.2.1.71). Catalysed by succinylglutamic semialdehyde dehydrogenase: astD (QRD42_13380).
(5) N-Succinyl-L-glutamate <=> L-Glutamate. N-Succinyl-L-glutamate + H2O <=> L-Glutamate + Succinate (R00411, EC 3.5.1.96). Catalysed by succinylglutamate desuccinylase: astE (QRD42_13390).

Molybdenum cofactor biosynthesis, GTP => molybdenum cofactor (module M00880, complete in this genome):
(1) GTP <=> (8S)-3',8-Cyclo-7,8-dihydroguanosine 5'-triphosphate. GTP + S-Adenosyl-L-methionine + Reduced acceptor <=> (8S)-3',8-Cyclo-7,8-dihydroguanosine 5'-triphosphate + 5'-Deoxyadenosine + L-Methionine + Acceptor (R09394, EC 4.1.99.22). Catalysed by GTP 3',8-cyclase: moaA (QRD42_11525).
(2) (8S)-3',8-Cyclo-7,8-dihydroguanosine 5'-triphosphate <=> Precursor Z. (8S)-3',8-Cyclo-7,8-dihydroguanosine 5'-triphosphate + H2O <=> Precursor Z + Diphosphate (R11372, EC 4.6.1.17). Catalysed by cyclic pyranopterin monophosphate synthase: moaC (QRD42_11535).
(3) Precursor Z <=> Molybdopterin. Precursor Z + 2 Thiocarboxy-[sulfur-carrier protein] <=> Molybdopterin + 2 Sulfur-carrier protein (R09395, EC 2.8.1.12). Catalysed by molybdopterin synthase catalytic subunit: moaE (QRD42_11545).
(4) Molybdopterin <=> Adenylated molybdopterin. ATP + Molybdopterin <=> Diphosphate + Adenylated molybdopterin (R09726, EC 2.7.7.75). Catalysed by molybdopterin adenylyltransferase: moaB (QRD42_11530); molybdopterin adenylyltransferase: mog (QRD42_07930).
(5) Adenylated molybdopterin <=> Molybdoenzyme molybdenum cofactor. Adenylated molybdopterin + Molybdate <=> Molybdoenzyme molybdenum cofactor + AMP + H2O (R09735, EC 2.10.1.1). Catalysed by molybdopterin molybdotransferase: moeA (QRD42_11895).

Adenine ribonucleotide biosynthesis, IMP => ADP,ATP (module M00049, complete in this genome):
(1) IMP <=> N6-(1,2-Dicarboxyethyl)-AMP. GTP + IMP + L-Aspartate <=> GDP + Orthophosphate + N6-(1,2-Dicarboxyethyl)-AMP (R01135, EC 6.3.4.4). Catalysed by adenylosuccinate synthase: QRD42_06930.
(2) N6-(1,2-Dicarboxyethyl)-AMP <=> AMP. N6-(1,2-Dicarboxyethyl)-AMP <=> Fumarate + AMP (R01083, EC 4.3.2.2). Catalysed by adenylosuccinate lyase: purB.
(3) AMP <=> ADP. ATP + AMP <=> 2 ADP (R00127, EC 2.7.4.3). Catalysed by adenylate kinase: adk (QRD42_09870).
(4) ADP <=> ATP. ATP + NDP <=> ADP + Nucleoside triphosphate (R00331, EC 2.7.4.6). Catalysed by nucleoside-diphosphate kinase: ndk.

Polyamine biosynthesis, arginine => agmatine => putrescine => spermidine (module M00133, complete in this genome):
(1) L-Arginine <=> Agmatine. L-Arginine <=> Agmatine + CO2 (R00566, EC 4.1.1.19). Catalysed by arginine decarboxylase: speA (QRD42_08210).
(2) Agmatine <=> Putrescine. Agmatine + H2O <=> Putrescine + Urea (R01157, EC 3.5.3.11). Catalysed by agmatinase: speB (QRD42_08215).
(3) New starting compound: S-Adenosyl-L-methionine <=> S-Adenosylmethioninamine. Reaction R00178 (speD), as in step 2 of module M00034.
(4) S-Adenosylmethioninamine + Putrescine <=> Spermidine. Reaction R01920 (speE), as in step 3 of module M00034.

CMP-KDO biosynthesis, ribulose-5P => CMP-KDO (module M00063, complete in this genome):
(1) D-Ribulose 5-phosphate <=> D-Arabinose 5-phosphate. D-Arabinose 5-phosphate <=> D-Ribulose 5-phosphate (R01530, EC 5.3.1.13). Catalysed by arabinose-5-phosphate isomerase: kdsD (QRD42_02530).
(2) D-Arabinose 5-phosphate <=> 3-Deoxy-D-manno-octulosonate 8-phosphate. 3-Deoxy-D-manno-octulosonate 8-phosphate + Orthophosphate <=> Phosphoenolpyruvate + D-Arabinose 5-phosphate + H2O (R03254, EC 2.5.1.55). Catalysed by 2-dehydro-3-deoxyphosphooctonate aldolase (KDO 8-P synthase): kdsA (QRD42_15700).
(3) 3-Deoxy-D-manno-octulosonate 8-phosphate <=> 3-Deoxy-D-manno-octulosonate. 3-Deoxy-D-manno-octulosonate 8-phosphate + H2O <=> 3-Deoxy-D-manno-octulosonate + Orthophosphate (R03350, EC 3.1.3.45). Catalysed by 3-deoxy-D-manno-octulosonate 8-phosphate phosphatase (KDO 8-P phosphatase): kdsC (QRD42_02535).
(4) 3-Deoxy-D-manno-octulosonate <=> CMP-3-deoxy-D-manno-octulosonate. CTP + 3-Deoxy-D-manno-octulosonate <=> Diphosphate + CMP-3-deoxy-D-manno-octulosonate (R03351, EC 2.7.7.38). Catalysed by 3-deoxy-manno-octulosonate cytidylyltransferase (CMP-KDO synthetase): kdsB (QRD42_12310).

Assimilatory sulfate reduction, sulfate => H2S (module M00176, complete in this genome):
(1) Sulfate <=> Adenylyl sulfate. ATP + Sulfate <=> Diphosphate + Adenylyl sulfate (R00529, EC 2.7.7.4). Catalysed by sulfate adenylyltransferase subunit 1: cysN (QRD42_00585); sulfate adenylyltransferase subunit 2: cysD (QRD42_00590).
(2) Adenylyl sulfate <=> 3'-Phosphoadenylyl sulfate. ATP + Adenylyl sulfate <=> ADP + 3'-Phosphoadenylyl sulfate (R00509, EC 2.7.1.25). Catalysed by adenylylsulfate kinase: cysC (QRD42_00580).
(3) 3'-Phosphoadenylyl sulfate <=> Sulfite. Thioredoxin + 3'-Phosphoadenylyl sulfate <=> Thioredoxin disulfide + Sulfite + Adenosine 3',5'-bisphosphate (R02021, EC 1.8.4.8). Catalysed by phosphoadenosine phosphosulfate reductase: cysH (QRD42_00605).
(4) Sulfite <=> Hydrogen sulfide. Hydrogen sulfide + 3 NADP+ + 3 H2O <=> Sulfite + 3 NADPH + 3 H+ (R00858, EC 1.8.1.2). Catalysed by sulfite reductase (NADPH) flavoprotein alpha-component: cysJ (QRD42_00615); sulfite reductase (NADPH) hemoprotein beta-component: cysI (QRD42_00610).

Glycine cleavage system (module M00621, complete in this genome):
(1) Glycine + Lipoylprotein <=> [Protein]-S8-aminomethyldihydrolipoyllysine + CO2 (R03425, EC 1.4.4.2). Catalysed by glycine cleavage system P protein (glycine dehydrogenase): gcvP (QRD42_01315).
(2) [Protein]-S8-aminomethyldihydrolipoyllysine + Tetrahydrofolate <=> Dihydrolipoylprotein + 5,10-Methylenetetrahydrofolate + Ammonia (R04125, EC 2.1.2.10). Catalysed by glycine cleavage system T protein (aminomethyltransferase): gcvT (QRD42_01325).
(3) Dihydrolipoylprotein <=> Lipoylprotein. Dihydrolipoylprotein + NAD+ <=> Lipoylprotein + NADH + H+ (R03815, EC 1.8.1.4). Catalysed by dihydrolipoyl dehydrogenase: lpdA.
(4) From the substrate of step 2: Glycine + Tetrahydrofolate <=> Ammonia + 5,10-Methylenetetrahydrofolate. Glycine + Tetrahydrofolate + NAD+ <=> 5,10-Methylenetetrahydrofolate + Ammonia + CO2 + NADH + H+ (R01221, EC 1.4.1.27). Catalysed by glycine cleavage system P protein (glycine dehydrogenase): gcvP; dihydrolipoyl dehydrogenase: lpdA; glycine cleavage system T protein (aminomethyltransferase): gcvT; glycine cleavage system H protein: gcvH (QRD42_01320).

Galactose degradation, Leloir pathway, galactose => alpha-D-glucose-1P (module M00632, complete in this genome):
(1) D-Galactose <=> alpha-D-Galactose (R10619, EC 5.1.3.3). Catalysed by aldose 1-epimerase: QRD42_05115, galM (QRD42_11380).
(2) alpha-D-Galactose <=> alpha-D-Galactose 1-phosphate. ATP + alpha-D-Galactose <=> ADP + alpha-D-Galactose 1-phosphate (R01092, EC 2.7.1.6). Catalysed by galactokinase: galK (QRD42_11385).
(3) alpha-D-Galactose 1-phosphate + UDP-glucose <=> UDP-alpha-D-galactose + D-Glucose 1-phosphate. UDP-glucose + alpha-D-Galactose 1-phosphate <=> D-Glucose 1-phosphate + UDP-alpha-D-galactose (R00955, EC 2.7.7.12). Catalysed by UDPglucose--hexose-1-phosphate uridylyltransferase: galT (QRD42_11390).
(4) UDP-alpha-D-galactose <=> UDP-glucose. UDP-glucose <=> UDP-alpha-D-galactose (R00291, EC 5.1.3.2). Catalysed by UDP-glucose 4-epimerase: galE (QRD42_11395).

Fatty acid biosynthesis, initiation (module M00082, complete in this genome):
(1) Acetyl-CoA <=> Malonyl-CoA. ATP + Acetyl-CoA + HCO3- <=> ADP + Orthophosphate + Malonyl-CoA (R00742, EC 6.4.1.2). Catalysed by acetyl-CoA carboxylase, biotin carboxylase subunit: accC (QRD42_02790); acetyl-CoA carboxylase carboxyl transferase subunit alpha: accA (QRD42_08815); acetyl-CoA carboxylase carboxyl transferase subunit beta: accD (QRD42_18475); acetyl-CoA carboxylase biotin carboxyl carrier protein: accB (QRD42_02785).
(2) Malonyl-CoA <=> Malonyl-[acyl-carrier protein]. Malonyl-CoA + Acyl-carrier protein <=> CoA + Malonyl-[acyl-carrier protein] (R01626, EC 2.3.1.39). Catalysed by [acyl-carrier-protein] S-malonyltransferase: fabD (QRD42_12965).
(3) From the substrate of step 1: Acetyl-CoA <=> Acetyl-[acyl-carrier protein]. Reaction R01624. No gene is listed for this step.
(4) Acetyl-[acyl-carrier protein] + Malonyl-[acyl-carrier protein] <=> Acetoacetyl-[acp]. Reaction R04355 (fabB, fabF), as in step 1 of module M00083.
  Alternative to steps 3-4: Acetyl-CoA + Malonyl-[acyl-carrier protein] <=> Acetoacetyl-[acp]. Acetyl-CoA + Malonyl-[acyl-carrier protein] <=> Acetoacetyl-[acp] + CoA + CO2 (R10707, EC 2.3.1.180). Catalysed by 3-oxoacyl-[acyl-carrier-protein] synthase III: QRD42_12960.

Pyruvate oxidation, pyruvate => acetyl-CoA (module M00307, complete in this genome):
(1) Pyruvate + Thiamin diphosphate => 2-(alpha-Hydroxyethyl)thiamine diphosphate. Pyruvate + Thiamin diphosphate <=> 2-(alpha-Hydroxyethyl)thiamine diphosphate + CO2 (R00014, EC 1.2.4.1, 2.2.1.6). Catalysed by pyruvate dehydrogenase E1 component: aceE (QRD42_08485); acetolactate synthase I/II/III large subunit: ilvB, ilvG, ilvI; acetolactate synthase I/III small subunit: ilvN; acetolactate synthase II small subunit: ilvM.
(2) 2-(alpha-Hydroxyethyl)thiamine diphosphate + Enzyme N6-(lipoyl)lysine <=> [Dihydrolipoyllysine-residue acetyltransferase] S-acetyldihydrolipoyllysine + Thiamin diphosphate (R03270, EC 1.2.4.1). Catalysed by pyruvate dehydrogenase E1 component: aceE.
(3) [Dihydrolipoyllysine-residue acetyltransferase] S-acetyldihydrolipoyllysine => Acetyl-CoA + Enzyme N6-(dihydrolipoyl)lysine. Acetyl-CoA + Enzyme N6-(dihydrolipoyl)lysine <=> CoA + [Dihydrolipoyllysine-residue acetyltransferase] S-acetyldihydrolipoyllysine (R02569, EC 2.3.1.12). Catalysed by pyruvate dehydrogenase E2 component (dihydrolipoyllysine-residue acetyltransferase): aceF (QRD42_08490).
